AGORA2 Bacteroides faecis MAJ27: Lysine metabolism
Organism: Bacteroides faecis MAJ27
8 reactions and 8 genes.

reaction | equation | compartment | EC | gene rule | PMID
4HTHDS: 4-hydroxy-tetrahydrodipicolinate synthase | L-Aspartate 4-semialdehyde + Pyruvate ⇌ 4-hydroxy-tetrahydrodipicolinate + Water + proton | cytosol | - | 1077285.3.3176.peg or 1077285.3.371.peg | -
4HTHDR: 4-hydroxy-tetrahydrodipicolinate reductase | 4-hydroxy-tetrahydrodipicolinate + proton + Nicotinamide adenine dinucleotide - reduced ⇌ Water + Nicotinamide adenine dinucleotide + 2,3,4,5-Tetrahydrodipicolinate | cytosol | - | 1077285.3.832.peg | -
DHDPRyr: Dihydrodipicolinate reductase (NADPH), reversible | 2,3-Dihydrodipicolinate + proton + Nicotinamide adenine dinucleotide phosphate - reduced ⇌ Nicotinamide adenine dinucleotide phosphate + 2,3,4,5-Tetrahydrodipicolinate | cytosol | 1.3.1.26 | - | -
ACCOALYS2: Lysine biosynthesis AAA pathway 2/AcetylCoA to Lysine | N2-Acetyl-L-aminoadipyl-delta-phosphate + Nicotinamide adenine dinucleotide phosphate - reduced → N2-Acetyl-L-aminoadipate semialdehyde + Nicotinamide adenine dinucleotide phosphate + hydrogenphosphate | cytosol | - | g.23927.CDS.969 | -
DAPDA: N-acetyl-L,L-diaminopimelate deacetylase | Water + N6-Acetyl-LL-2,6-diaminoheptanedioate ⇌ LL-2,6-Diaminoheptanedioate + Acetate | cytosol | 3.5.1.47 | 1077285.3.3621_17.peg | -
DAPE: diaminopimelate epimerase | LL-2,6-Diaminoheptanedioate ⇌ meso-2,6-Diaminoheptanedioate | cytosol | 5.1.1.7 | 1077285.3.4431.peg | -
L2A6ODs: L-2-Amino-6-oxopimelate conversion to 2,3,4,5-Tetrahydrodipicolinate (spontaneous) | L-2-Amino-6-oxopimelate → Water + proton + 2,3,4,5-Tetrahydrodipicolinate | cytosol | - | 1077285.3.3622_12.peg | -
LYSAM: Lysine 2,3-aminomutase (EC 5.4.3.2) | L-lysine ⇌ (3S)-3,6-Diaminohexanoate | cytosol | 5.4.3.2 | g.23927.CDS.1577 | -

Genes: 1077285.3.832.peg, 1077285.3.3176.peg, 1077285.3.371.peg, g.23927.CDS.969, 1077285.3.3621_17.peg, 1077285.3.4431.peg, 1077285.3.3622_12.peg, g.23927.CDS.1577